Glycerol and Glycerol-3-phosphate Uptake and Utilization in Nitrosomonas europaea ATCC 19718
Subsystem of Nitrosomonas_europaea_ATCC_19718_SEED_model (yw595/SEED), a genome-scale metabolic model of Nitrosomonas europaea ATCC 19718. It holds 5 reactions and 3 genes.

1. sn-Glycero-3-phosphoethanolamine glycerophosphohydrolase (rxn01073), EC 3.1.4.46
   H2O + Glycerophosphoethanolamine ⇌ Glycerol-3-phosphate + Aminoethanol  (cytosol)
   Genes: peg.357

2. sn-Glycerol-3-phosphate:(acceptor) 2-oxidoreductase (rxn00616), EC 1.1.99.5
   FAD + Glycerol-3-phosphate ⇌ Glycerone-phosphate + FADH2  (cytosol)
   Genes: peg.356

3. sn-Glycerol-3-phosphate:NADP+ 2-oxidoreductase (rxn00612), EC 1.1.1.94
   NADP + Glycerol-3-phosphate ⇌ NADPH + H+ + Glycerone-phosphate  (cytosol)
   Genes: peg.2109

4. sn-Glycerol-3-phosphate:NAD+ 2-oxidoreductase (rxn00611), EC 1.1.1.8
   NAD + Glycerol-3-phosphate ⇌ NADH + H+ + Glycerone-phosphate  (cytosol)
   Genes: peg.2109

5. sn-Glycero-3-phosphocholine glycerophosphohydrolase (rxn00758), EC 3.1.4.46
   H2O + Glycerophosphocholine ⇌ Glycerol-3-phosphate + Choline  (cytosol)
   Genes: peg.357

Genes: peg.356, peg.357, peg.2109